Amino sugar and nucleotide sugar metabolism in Lactobacillus crispatus
Subsystem of Lactobacillus crispatus strain VMC1 (Tjmoutinho/Lactobacillus), a genome-scale metabolic model of Lactobacillus crispatus. It holds 14 reactions and 14 genes.
The model file names no subsystems; reactions are grouped by the subsystem or pathway that their identifiers have in BiGG, VMH, KEGG or MetaCyc, so a group may be only a fragment of its pathway.

1. N-Acetylneuraminate pyruvate-lyase (N-acetyl-D-mannosamine-forming), EC 2.7.1.59, 4.1.3.3, 4.2.1.66
   Neu5Ac ⇌ Pyruvate + N-Acetyl-D-mannosamine  (cytosol)
   Genes: 47770__SBML_DOTSBML_DOT__peg.1225 or 47770__SBML_DOTSBML_DOT__peg.1225

2. CDP-3,6-dideoxy-D-glucose 2-epimerase, EC 5.1.3.10
   CDPparatose ⇌ CDPtyvelose  (cytosol)
   Genes: 47770__SBML_DOTSBML_DOT__peg.2050

3. N-Acetyl-D-glucosamine-6-phosphate amidohydrolase, EC 3.5.1.25
   H2O + N-Acetyl-D-glucosamine 6-phosphate ⇌ Acetate + D-Glucosamine phosphate  (cytosol)
   Genes: 47770__SBML_DOTSBML_DOT__peg.1235 or 47770__SBML_DOTSBML_DOT__peg.731

4. D-glucosamine-6-phosphate aminohydrolase (ketol isomerizing), EC 3.5.99.6
   H2O + D-Glucosamine phosphate → NH3 + D-fructose-6-phosphate  (cytosol)
   Genes: 47770__SBML_DOTSBML_DOT__peg.229

5. D-Glucosamine 1-phosphate 1,6-phosphomutase, EC 5.4.2.10
   D-Glucosamine1-phosphate ⇌ D-Glucosamine phosphate  (cytosol)
   Genes: 47770__SBML_DOTSBML_DOT__peg.1690

6. N-Acetyl-D-glucosamine 6-phosphate 2-epimerase, EC 5.1.3.9
   N-Acetyl-D-glucosamine 6-phosphate ⇌ N-Acetylmannosamine 6-phosphate  (cytosol)
   Genes: 47770__SBML_DOTSBML_DOT__peg.1232 or 47770__SBML_DOTSBML_DOT__peg.1233

7. UDP-N-acetylmuramate:NADP+ oxidoreductase, EC 1.1.1.158, 1.3.1.98
   NADP + UDP-MurNAc ⇌ NADPH + H+ + UDP-N-acetylglucosamine enolpyruvate  (cytosol)
   Genes: 47770__SBML_DOTSBML_DOT__peg.2075

8. Phosphoenolpyruvate:UDP-N-acetyl-D-glucosamine 1-carboxyvinyl-transferase, EC 2.5.1.7
   UDP-N-acetylglucosamine + Phosphoenolpyruvate ⇌ Phosphate + UDP-N-acetylglucosamine enolpyruvate  (cytosol)
   Genes: 47770__SBML_DOTSBML_DOT__peg.879

9. Acetyl-CoA:D-glucosamine-1-phosphate N-acetyltransferase, EC 2.3.1.157
   Acetyl-CoA + D-Glucosamine1-phosphate → CoA + H+ + N-Acetyl-D-glucosamine1-phosphate  (cytosol)
   Genes: 47770__SBML_DOTSBML_DOT__peg.175 and 47770__SBML_DOTSBML_DOT__peg.175

10. UTP:N-acetyl-alpha-D-glucosamine-1-phosphate uridylyltransferase, EC 2.7.7.23
   UTP + N-Acetyl-D-glucosamine1-phosphate ⇌ PPi + UDP-N-acetylglucosamine  (cytosol)
   Genes: 47770__SBML_DOTSBML_DOT__peg.175 and 47770__SBML_DOTSBML_DOT__peg.175

11. UDP-N-acetyl-D-glucosamine 2-epimerase, EC 3.2.1.183, 5.1.3.14
   H2O + UDP-N-acetylglucosamine → UDP + N-Acetyl-D-mannosamine  (cytosol)
   Genes: 47770__SBML_DOTSBML_DOT__peg.2050

12. UDP-N-acetyl-D-glucosamine 4-epimerase, EC 5.1.3.2, 5.1.3.7
   UDP-N-acetylglucosamine ⇌ UDP-N-acetyl-D-galactosamine  (cytosol)
   Genes: 47770__SBML_DOTSBML_DOT__peg.1680

13. UDP-N-acetyl-D-glucosamine 2-epimerase, EC 5.1.3.14
   UDP-N-acetylglucosamine ⇌ UDP-N-acetyl-D-mannosamine  (cytosol)
   Genes: 47770__SBML_DOTSBML_DOT__peg.2050

14. ATP:D-galacturonate 1-phosphotransferase, EC 2.7.1.44
   ATP + D-Galacturonate ⇌ ADP + H+ + D-Galacturonate 1-phosphate  (cytosol)
   Genes: 47770__SBML_DOTSBML_DOT__peg.312 or 47770__SBML_DOTSBML_DOT__peg.313

Genes: 47770__SBML_DOTSBML_DOT__peg.1225, 47770__SBML_DOTSBML_DOT__peg.2050, 47770__SBML_DOTSBML_DOT__peg.1680, 47770__SBML_DOTSBML_DOT__peg.1235, 47770__SBML_DOTSBML_DOT__peg.731, 47770__SBML_DOTSBML_DOT__peg.229, 47770__SBML_DOTSBML_DOT__peg.1232, 47770__SBML_DOTSBML_DOT__peg.1233, 47770__SBML_DOTSBML_DOT__peg.2075, 47770__SBML_DOTSBML_DOT__peg.879, 47770__SBML_DOTSBML_DOT__peg.175, 47770__SBML_DOTSBML_DOT__peg.312, 47770__SBML_DOTSBML_DOT__peg.313, 47770__SBML_DOTSBML_DOT__peg.1690